SRR9274765.asm1 (Gibbons-Lab/2021_microbiome_course_data): Galactose metabolism
Organism: an organism or community that the file does not name
3 reactions and 2 genes.
The model file names no subsystems; reactions are grouped by the subsystem or pathway that their identifiers have in BiGG, VMH, KEGG or MetaCyc, so a group may be only a fragment of its pathway.

reaction | equation | compartment | EC | gene rule | PMID
GAL6PI: Galactose-6-phosphate isomerase | D-Galactose 6-phosphate <=> D-Tagatose 6-phosphate | cytosol | - | k141_160_86 | -
CT6PT | CTP + D-Tagatose 6-phosphate => CDP + H+ + D-Tagatose 1,6-biphosphate | cytosol | - | k141_176_7 | -
UT6PT | D-Tagatose 6-phosphate + UTP => H+ + D-Tagatose 1,6-biphosphate + UDP | cytosol | - | k141_176_7 | -